# De Novo Triacylglycerol Biosynthesis TG(20:0/22:5(4Z,7Z,10Z,13Z,16Z)/14:1(9Z)) (SMP0019320, PW020195)

Organism: Homo sapiens
Category: Metabolite Pathway / Metabolic

## Description
A triglyceride (TG, triacylglycerol, TAG, or triacylglyceride) is an ester derived from glycerol and three fatty acids. Triglycerides are the main constituents of body fat in humans and other animals, as well as vegetable fat. They are also present in the blood to enable the bidirectional transference of adipose fat and blood glucose from the liver, and are a major component of human skin oils. (Wikipedia) De novo biosynthesis of triglycerides is also known as the phosphatidic acid pathway, and it is mainly associated with the liver and adipose tissue. All membrane-localized enzymes are coloured dark green in the image. First, dihydroxyacetone phosphate (or glycerone phosphate) from glycolysis is used by the cytosolic enzyme glycerol-3-phosphate dehydrogenase [NAD(+)] to synthesize sn-glycerol 3-phosphate. Second, the mitochondrial outer membrane enzyme glycerol-3-phosphate acyltransferase esterifies an acyl-group to the sn-1 position of sn-glycerol 3-phosphate to form 1-acyl-sn-glycerol 3-phosphate (lysophosphatidic acid or LPA). The next three steps are localized to the endoplasmic reticulum membrane. The enzyme 1-acyl-sn-glycerol-3-phosphate acyltransferase converts LPA into phosphatidic acid (1,2-diacyl-sn-glycerol 3-phosphate) by esterifying an acyl-group to the sn-2 position of the glycerol backbone. Next, magnesium-dependent phosphatidate phosphatase catalyzes the conversion of phosphatidic acid into diacylglycerol. Last, the enzyme diacylglycerol O-acyltransferase synthesizes triacylglycerol from diacylglycerol and a fatty acyl-CoA.

## Reactions
1. NADH + Dihydroxyacetone phosphate + Hydrogen Ion => NAD + Glycerol 3-phosphate; catalyst: Glycerol-3-phosphate dehydrogenase [NAD(+)], cytoplasmic (GPD1)
2. Eicosanoyl-CoA + Glycerol 3-phosphate => Coenzyme A + LPA(20:0/0:0); catalyst: Glycerol-3-phosphate acyltransferase 1, mitochondrial (GPAM)
3. LPA(20:0/0:0) + Osbondoyl-CoA => Coenzyme A + PA(20:0/22:5(4Z,7Z,10Z,13Z,16Z)); catalyst: 1-acyl-sn-glycerol-3-phosphate acyltransferase alpha (AGPAT1)
4. Water + PA(20:0/22:5(4Z,7Z,10Z,13Z,16Z)) => DG(20:0/22:5(4Z,7Z,10Z,13Z,16Z)/0:0) + Phosphate; catalyst: Phosphatidate phosphatase LPIN1 (LPIN1)
5. DG(20:0/22:5(4Z,7Z,10Z,13Z,16Z)/0:0) + Myristoleoyl-CoA => Coenzyme A + TG(20:0/22:5(4Z,7Z,10Z,13Z,16Z)/14:1(9Z)); catalyst: Diacylglycerol O-acyltransferase 1 (DGAT1)

## Linked pathways
Glycolysis via Dihydroxyacetone phosphate

## Proteins
Glycerol-3-phosphate acyltransferase 1, mitochondrial (GPAM, Q9HCL2); Glycerol-3-phosphate dehydrogenase [NAD(+)], cytoplasmic (GPD1, P21695); 1-acyl-sn-glycerol-3-phosphate acyltransferase alpha (AGPAT1, Q99943); Diacylglycerol O-acyltransferase 1 (DGAT1, O75907); Phosphatidate phosphatase LPIN1 (LPIN1, Q14693)

## Metabolites
Coenzyme A; DG(20:0/22:5(4Z,7Z,10Z,13Z,16Z)/0:0); Dihydroxyacetone phosphate; Eicosanoyl-CoA; Glycerol 3-phosphate; Hydrogen Ion; LPA(20:0/0:0); Myristoleoyl-CoA; NAD; NADH; Osbondoyl-CoA; PA(20:0/22:5(4Z,7Z,10Z,13Z,16Z)); Phosphate; TG(20:0/22:5(4Z,7Z,10Z,13Z,16Z)/14:1(9Z)); Water

## References
PMID 18238778, PMID 21873652, PMID 16214399, PMID 8944226, PMID 24549054, PMID 7772607, PMID 14702039, PMID 17974005